One subsystem of Path2Models BMID000000141381, a genome-scale metabolic model of Archaeoglobus veneficus (strain DSM 11195 / SNP6): 13 reactions and 12 genes.
The model assigns no subsystems; reactions are grouped by the KEGG pathway of their KEGG reaction, so a group may be only a fragment of its pathway. Arrows are two-way because the pipeline did not curate directions.

1. 4-hydroxy-3-polyprenylbenzoate carboxy-lyase, EC 4.1.1.-
   H(+) + 4-Hydroxy-3-polyprenylbenzoate <=> CO(2) + 2-Polyprenylphenol  (intracellular)
   Genes: ARCVE_RS08545 or ARCVE_RS09130
   KEGG R04985

2. 3-octaprenyl-4-hydroxybenzoate carboxy-lyase, EC 4.1.1.-
   H(+) + 4-hydroxy-3-octaprenylbenzoate <=> CO(2) + 2-octaprenylphenol  (intracellular)
   Genes: ARCVE_RS08545 or ARCVE_RS09130 or MetaCyc_GHD5_626_MONOMER or MetaCyc_GHD5_1758_MONOMER
   KEGG R04986

3. all-trans-polyprenyl diphosphate:1,4-dihydroxy-2-naphthoate polyprenyltransferase, EC 2.5.1.74
   1,4-dihydroxy-2-naphthoate + all-trans-Octaprenyl diphosphate <=> diphosphate(3-) + CO(2) + 2-Demethylmenaquinone  (intracellular)
   Genes: ARCVE_RS00815
   KEGG R05617

4. S-adenosyl-L-methione:demethylmenaquinone methyltransferase, EC 2.1.1.163
   H(+) + S-adenosyl-L-homocysteine + Menaquinone <=> S-adenosyl-L-methionine + 2-Demethylmenaquinone  (intracellular)
   Genes: ARCVE_RS02285
   KEGG R04993

5. R06859, EC 2.1.1.163
   H(+) + Phylloquinone + S-adenosyl-L-homocysteine <=> S-adenosyl-L-methionine + demethylphylloquinone  (intracellular)
   Genes: ARCVE_RS02285
   KEGG R06859

6. R06858, EC 2.5.1.-
   1,4-dihydroxy-2-naphthoate + Phytyl diphosphate <=> diphosphate(3-) + CO(2) + demethylphylloquinone  (intracellular)
   Genes: ARCVE_RS00815
   KEGG R06858

7. Polyisopentenylpyrolinate:4-hydroxybenzoate nonaprenyltransferase, EC 2.5.1.-, 2.5.1.39
   H(+) + diphosphate(3-) + 4-Hydroxy-3-polyprenylbenzoate <=> 4-hydroxybenzoate + all-trans-Polyprenyl diphosphate  (intracellular)
   Genes: ARCVE_RS01700 or ARCVE_RS05960
   KEGG R05000

8. all-trans-octaprenyl-diphosphate:4-hydroxybenzoate 3-octaprenyltransferase, EC 2.5.1.-, 2.5.1.39
   4-hydroxybenzoate + all-trans-Octaprenyl diphosphate <=> diphosphate(3-) + 4-hydroxy-3-octaprenylbenzoate  (intracellular)
   Genes: ARCVE_RS01700 or ARCVE_RS05960 or MetaCyc_GHD5_171_MONOMER
   KEGG R05615

9. R05616, EC 2.5.1.-, 2.5.1.39
   all-trans-Hexaprenyl diphosphate + 4-hydroxybenzoate <=> diphosphate(3-) + 3-hexaprenyl-4-hydroxybenzoate  (intracellular)
   KEGG R05616

10. solanesyl-diphosphate:4-hydroxybenzoate nonaprenyltransferase, EC 2.5.1.39
   H(+) + diphosphate(3-) + nonaprenyl-4-hydroxybenzoate <=> 4-hydroxybenzoate + Solanesyl diphosphate  (intracellular)
   KEGG R07273

11. R08774, EC 2.1.1.201
   S-adenosyl-L-homocysteine + 2-Polyprenyl-3-methyl-6-methoxy-1,4-benzoquinone <=> S-adenosyl-L-methionine + 2-Polyprenyl-6-methoxy-1,4-benzoquinone  (intracellular)
   Genes: ARCVE_RS02285
   KEGG R08774

12. methyltransferase, EC 2.1.1.163, 2.1.1.201
   H(+) + S-adenosyl-L-homocysteine + 2-Octaprenyl-3-methyl-6-methoxy-1,4-benzoquinone <=> S-adenosyl-L-methionine + 6-methoxy-2-octaprenyl-1,4-benzoquinone  (intracellular)
   Genes: ARCVE_RS02285
   KEGG R04990

13. L-tyrosine:2-oxoglutarate aminotransferase, EC 2.6.1.1, 2.6.1.5, 2.6.1.57, 2.6.1.9
   2-oxoglutarate + L-tyrosine zwitterion <=> 3-(4-hydroxyphenyl)pyruvate + L-glutamate  (intracellular)
   Genes: ARCVE_RS01415 or ARCVE_RS05320 or hisC or hisC
   KEGG R00734

Subsystem: Ubiquinone and other terpenoid-quinone biosynthesis